Metabolic pathways - Gossypium arboreum (tree cotton) (part 13 of 14)
KEGG pathway gab01100
Organism: Gossypium arboreum (tree cotton) (Eukaryotes > Plants > Eudicots > Mallow family)
Projected from a reference pathway through KEGG orthologs, so not all of it need apply to this organism.

Further reactions:
  L-Asparagine <=> L-Aspartate. L-Asparagine + H2O <=> L-Aspartate + Ammonia (R00485, EC 3.5.1.1). Catalysed by L-asparaginase / beta-aspartyl-peptidase: 108450174, 108451823, 108452032, 108466455, 108469158, 108471405, 108484217.
  Formamide <=> Ammonia. Formamide + H2O <=> Formate + Ammonia (R00524, EC 3.5.1.49). Catalysed by formamidase: 108467579.
  L-Asparagine <=> L-Aspartate. ATP + L-Aspartate + L-Glutamine + H2O <=> AMP + Diphosphate + L-Asparagine + L-Glutamate (R00578, EC 6.3.5.4). Catalysed by asparagine synthase (glutamine-hydrolysing): 108450011, 108452463, 108454333, 108479204, 108484519, 108486929, 108489455.
  ITP <=> IDP. ITP + H2O <=> IDP + Orthophosphate (R00719, EC 3.6.1.5). Catalysed by apyrase: 108464610, 108479512; apyrase: 108464588, 108474077.
  IDP <=> IMP. IDP + H2O <=> IMP + Orthophosphate (R00961, EC 3.6.1.5). Catalysed by apyrase: 108464610, 108479512; apyrase: 108464588, 108474077.
  ITP <=> IMP. ITP + H2O <=> IMP + Diphosphate (R00720, EC 3.6.1.66). Catalysed by XTP/dITP diphosphohydrolase: 108454526.
  ITP <=> IDP. ATP + IDP <=> ADP + ITP (R00722, EC 2.7.4.6). Catalysed by nucleoside-diphosphate kinase: 108454654, 108456284, 108467486, 108476583, 108479318.
  Ethanol <=> Acetaldehyde. Ethanol + NADP+ <=> Acetaldehyde + NADPH + H+ (R00746, EC 1.1.1.2). Catalysed by alcohol dehydrogenase (NADP+): 108456068, 108457895, 108459365, 108460556, 108460557, 108460560, 108462918, 108472509, 108474545, 108476403, 108480021, 108482739.
  Ethanol <=> Acetaldehyde. Ethanol + NAD+ <=> Acetaldehyde + NADH + H+ (R00754, EC 1.1.1.1). Catalysed by alcohol dehydrogenase: 108468814, 108476046; S-(hydroxymethyl)glutathione dehydrogenase / alcohol dehydrogenase: 108456775, 108462286, 108462287, 108463947, 108467182, 108483324, 108485391, 108486524; alcohol dehydrogenase class-P: 108460632, 108470699, 108473637, 108475420, 108476384.
  2-(alpha-Hydroxyethyl)thiamine diphosphate <=> Acetaldehyde. Acetaldehyde + Thiamin diphosphate <=> 2-(alpha-Hydroxyethyl)thiamine diphosphate (R00755, EC 4.1.1.1). Catalysed by pyruvate decarboxylase: 108453699, 108453774, 108453825, 108482605.
  Sucrose 6'-phosphate <=> UDP-glucose. UDP-glucose + D-Fructose 6-phosphate <=> UDP + Sucrose 6'-phosphate (R00766, EC 2.4.1.14). Catalysed by sucrose-phosphate synthase: 108464000, 108465223, 108467712, 108477118, 108484177.
  D-Sorbitol <=> D-Fructose. D-Sorbitol + NAD+ <=> D-Fructose + NADH + H+ (R00875, EC 1.1.1.14). Catalysed by L-iditol 2-dehydrogenase: 108454113, 108477144, 108479470.
  Dolichyl phosphate D-mannose <=> GDP-mannose + Dolichyl phosphate. GDP-mannose + Dolichyl phosphate <=> GDP + Dolichyl phosphate D-mannose (R01009, EC 2.4.1.83). Catalysed by dolichol-phosphate mannosyltransferase: 108467340, 108474789; dolichol phosphate-mannose biosynthesis regulatory protein: 108469032; dolichol-phosphate mannosyltransferase subunit 3: 108471444.
  D-Ribose <=> D-Ribose 5-phosphate. ATP + D-Ribose <=> ADP + D-Ribose 5-phosphate (R01051, EC 2.7.1.15). Catalysed by ribokinase: 108470181.
  ADP-ribose <=> D-Ribose 5-phosphate. ADP-ribose + H2O <=> AMP + D-Ribose 5-phosphate (R01054, EC 3.6.1.13, 3.6.1.53). Catalysed by manganese-dependent ADP-ribose/CDP-alcohol diphosphatase: 108483804, 108486747; ADP-ribose/FAD diphosphatase: 108456960, 108474919.
  L-Asparagine <=> 3-Cyano-L-alanine. L-Asparagine <=> 3-Cyano-L-alanine + H2O (R01267, EC 3.5.5.4, 4.2.1.65). Catalysed by beta-cyano-L-alanine hydratase/nitrilase: 108458448, 108468291.
  Nicotinamide-beta-riboside <=> Nicotinamide. Nicotinamide-beta-riboside + H2O <=> Nicotinamide + D-Ribose (R01273, EC 3.2.2.3). Catalysed by uridine nucleosidase: 108454717, 108457937, 108458341.
  2-Oxosuccinamate <=> Oxaloacetate. 2-Oxosuccinamate + H2O <=> Oxaloacetate + Ammonia (R00348, EC 3.5.1.3). Catalysed by omega-amidase: 108480444, 108488702.
  Acyl-[acyl-carrier protein] <=> trans-2,3-Dehydroacyl-[acyl-carrier protein]. Acyl-[acyl-carrier protein] + NADP+ <=> trans-2,3-Dehydroacyl-[acyl-carrier protein] + NADPH + H+ (R01404, EC 1.3.1.10, 1.3.1.-). Catalysed by enoyl-[acyl-carrier protein] reductase I: 108450512, 108467560, 108486972; mitochondrial enoyl-[acyl-carrier protein] reductase / trans-2-enoyl-CoA reductase: 108461808.
  1,4-beta-D-Xylan <=> D-Xylose. D-Xylose + 1,4-beta-D-Xylan <=> 1,4-beta-D-Xylan + H2O (R01433, EC 3.2.1.37). Catalysed by xylan 1,4-beta-xylosidase: 108458549, 108460110, 108476039.
  D-Xylose <=> D-Xylulose (R01432, EC 5.3.1.5). Catalysed by xylose isomerase: 108453510, 108485750.
  alpha-D-Xylose 1-phosphate <=> UDP-D-xylose. UTP + alpha-D-Xylose 1-phosphate <=> Diphosphate + UDP-D-xylose (R01471, EC 2.7.7.64). Catalysed by UDP-sugar pyrophosphorylase: 108462975, 108467534.
  Deoxycytidine <=> dCMP. dCMP + H2O <=> Deoxycytidine + Orthophosphate (R01664, EC 3.1.3.5, 3.1.3.89). Catalysed by 5'/3'-nucleotidase: 108455654, 108457005, 108459465, 108474199, 108485433; 5'-deoxynucleotidase: 108465422, 108480572.
  Butanoic acid <=> Butanoyl-CoA. ATP + Butanoic acid + CoA <=> AMP + Diphosphate + Butanoyl-CoA (R01176, EC 6.2.1.2). Catalysed by acetate/butyrate---CoA ligase: 108454854, 108474880, 108475844, 108489391.
  Pyridoxal <=> Pyridoxine. Pyridoxine + NADP+ <=> Pyridoxal + NADPH + H+ (R01708, EC 1.1.1.65). Catalysed by pyridoxine 4-dehydrogenase: 108471264.
  Pyridoxal <=> Pyridoxamine. Pyridoxamine + H2O + Oxygen <=> Pyridoxal + Ammonia + Hydrogen peroxide (R01710, EC 1.4.3.5). Catalysed by pyridoxamine 5'-phosphate oxidase: 108481954.
  Pyridoxal <=> Pyridoxine. Pyridoxine + Oxygen <=> Pyridoxal + Hydrogen peroxide (R01711, EC 1.4.3.5). Catalysed by pyridoxamine 5'-phosphate oxidase: 108481954.
  (R)-S-Lactoylglutathione <=> (R)-Lactate. (R)-S-Lactoylglutathione + H2O <=> Glutathione + (R)-Lactate (R01736, EC 3.1.2.6). Catalysed by hydroxyacylglutathione hydrolase: 108454542, 108460429, 108474527, 108486936.
  ADP-ribose <=> alpha-D-Ribose 1-phosphate. ADP-ribose + H2O <=> alpha-D-Ribose 1-phosphate + AMP (R01885, EC 3.6.1.21). Catalysed by ADP-sugar diphosphatase: 108454545.
  D-Glucosamine <=> D-Glucosamine 6-phosphate. ATP + D-Glucosamine <=> ADP + D-Glucosamine 6-phosphate (R01961, EC 2.7.1.1). Catalysed by hexokinase: 108452478, 108454357, 108458241, 108463991, 108479049, 108486157, 108488784, 108489843.
  O-Acetyl-L-homoserine <=> L-Homocysteine. O-Acetyl-L-homoserine + Thiosulfate + Thioredoxin + H+ <=> L-Homocysteine + Sulfite + Thioredoxin disulfide + Acetate (R02026). Catalysed by cystathionine gamma-synthase: 108460914, 108487576.
  Imidazole-4-acetaldehyde <=> Imidazole-4-acetate. Imidazole-4-acetaldehyde + NAD+ + H2O <=> Imidazole-4-acetate + NADH + H+ (R04065, EC 1.2.1.3). Catalysed by aldehyde dehydrogenase (NAD+): 108452532, 108454985, 108458013, 108465053, 108466978, 108470750, 108474904, 108477187, 108479632, 108486541; aldehyde dehydrogenase family 7 member A1: 108473666.
  5alpha-Pregnane-3,20-dione <=> Progesterone. 5alpha-Pregnane-3,20-dione + NADP+ <=> Progesterone + NADPH + H+ (R02208, EC 1.3.1.22). Catalysed by 3-oxo-5-alpha-steroid 4-dehydrogenase 3 / polyprenol reductase: 108463048, 108464827, 108482237.
  Arachidonate <=> Phosphatidylcholine. Phosphatidylcholine + H2O <=> 1-Acyl-sn-glycero-3-phosphocholine + Arachidonate (R01317, EC 3.1.1.4). Catalysed by secretory phospholipase A2: 108449944; TAG lipase / steryl ester hydrolase / phospholipase A2 / LPA acyltransferase: 108464131.
  Nicotinamide-beta-riboside <=> Nicotinamide D-ribonucleotide. Nicotinamide D-ribonucleotide + H2O <=> Nicotinamide-beta-riboside + Orthophosphate (R02323, EC 3.1.3.5, 3.1.3.-). Catalysed by 5'/3'-nucleotidase: 108455654, 108457005, 108459465, 108474199, 108485433; pyrimidine and pyridine-specific 5'-nucleotidase: 108459378.
  Nicotinamide D-ribonucleotide <=> NAD+. NAD+ + H2O <=> AMP + Nicotinamide D-ribonucleotide (R00103, EC 3.6.1.22, 3.6.1.9). Catalysed by ectonucleotide pyrophosphatase/phosphodiesterase family member 1/3: 108486687, 108486746; NAD+ diphosphatase: 108461176, 108467466.
  Nicotinamide D-ribonucleotide <=> NAD+. ATP + Nicotinamide D-ribonucleotide <=> Diphosphate + NAD+ (R00137, EC 2.7.7.1, 2.7.7.18). Catalysed by nicotinamide mononucleotide adenylyltransferase: 108469009.
  Deoxycytidine <=> Deoxyuridine. Deoxycytidine + H2O <=> Deoxyuridine + Ammonia (R02485, EC 3.5.4.5). Catalysed by cytidine deaminase: 108461614, 108467463, 108484733.
  Deoxyuridine <=> dUMP. ATP + Deoxyuridine <=> ADP + dUMP (R02099, EC 2.7.1.21). Catalysed by thymidine kinase: 108472455, 108483334.
  Deoxyuridine <=> dUMP. dUMP + H2O <=> Deoxyuridine + Orthophosphate (R02102, EC 3.1.3.5, 3.1.3.89). Catalysed by 5'/3'-nucleotidase: 108455654, 108457005, 108459465, 108474199, 108485433; 5'-deoxynucleotidase: 108465422, 108480572.
  Cinnamaldehyde <=> Cinnamoyl-CoA. Cinnamaldehyde + CoA + NADP+ <=> Cinnamoyl-CoA + NADPH + H+ (R02506, EC 1.2.1.44). Catalysed by cinnamoyl-CoA reductase: 108453575.
  Cinnamoyl-CoA <=> trans-Cinnamate. ATP + trans-Cinnamate + CoA <=> AMP + Diphosphate + Cinnamoyl-CoA (R02255, EC 6.2.1.12). Catalysed by 4-coumarate--CoA ligase: 108449951, 108451692, 108452491, 108452681, 108454134, 108467887, 108475232, 108479900, 108480448, 108483915, 108484705, 108486053, 108486424, 108489612.
  (R)-S-Lactoylglutathione <=> Methylglyoxal. (R)-S-Lactoylglutathione <=> Glutathione + Methylglyoxal (R02530, EC 4.4.1.5). Catalysed by lactoylglutathione lyase: 108454630, 108467343, 108467500, 108480817, 108482060, 108482110, 108483695, 108484136, 108485163, 108486173, 108486236.
  Prostaglandin F2alpha <=> Prostaglandin E2. Prostaglandin F2alpha + NADP+ <=> Prostaglandin E2 + NADPH + H+ (R02581, EC 1.1.1.184, 1.1.1.189). Catalysed by carbonyl reductase 1: 108458604, 108477329, 108488644.
  Prostaglandin E2 <=> Prostaglandin H2. Prostaglandin H2 <=> Prostaglandin E2 (R02265, EC 5.3.99.3). Catalysed by microsomal prostaglandin-E synthase 2: 108465018, 108484385; cytosolic prostaglandin-E synthase: 108479626.
  N-Trimethyl-2-aminoethylphosphonate <=> CMP-N-trimethyl-2-aminoethylphosphonate. CTP + N-Trimethyl-2-aminoethylphosphonate <=> Diphosphate + CMP-N-trimethyl-2-aminoethylphosphonate (R02590, EC 2.7.7.15). Catalysed by choline-phosphate cytidylyltransferase: 108456596, 108470865.
  beta-D-Fructose 2,6-bisphosphate <=> beta-D-Fructose 6-phosphate. beta-D-Fructose 2,6-bisphosphate + H2O <=> beta-D-Fructose 6-phosphate + Orthophosphate (R02731, EC 3.1.3.46). Catalysed by 6-phosphofructo-2-kinase / fructose-2,6-biphosphatase 3: 108483098.
  beta-D-Fructose 6-phosphate <=> alpha-D-Glucose 6-phosphate. alpha-D-Glucose 6-phosphate <=> beta-D-Fructose 6-phosphate (R02740, EC 5.3.1.9). Catalysed by glucose-6-phosphate isomerase: 108483068, 108486643, 108489870.
  2-Deoxy-D-ribose 5-phosphate <=> Deoxyribose. 2-Deoxy-D-ribose 5-phosphate + ADP <=> Deoxyribose + ATP (R02750, EC 2.7.1.15). Catalysed by ribokinase: 108470181.
  3-Oxoacyl-[acyl-carrier protein] <=> (3R)-3-Hydroxyacyl-[acyl-carrier protein]. (3R)-3-Hydroxyacyl-[acyl-carrier protein] + NADP+ <=> 3-Oxoacyl-[acyl-carrier protein] + NADPH + H+ (R02767, EC 1.1.1.100). Catalysed by 3-oxoacyl-[acyl-carrier protein] reductase: 108453871, 108472402, 108472719, 108474599, 108476884.
  (3R)-3-Hydroxyacyl-[acyl-carrier protein] <=> trans-2,3-Dehydroacyl-[acyl-carrier protein]. (3R)-3-Hydroxyacyl-[acyl-carrier protein] <=> trans-2,3-Dehydroacyl-[acyl-carrier protein] + H2O (R10208, EC 4.2.1.59). Catalysed by 3-hydroxyacyl-[acyl-carrier-protein] dehydratase: 108461370, 108487721.
  UDPMurNAc(oyl-L-Ala-D-gamma-Glu-L-Lys-D-Ala-D-Ala) <=> MurAc(oyl-L-Ala-D-gamma-Glu-L-Lys-D-Ala-D-Ala)-diphospho-undecaprenol. UDPMurNAc(oyl-L-Ala-D-gamma-Glu-L-Lys-D-Ala-D-Ala) + di-trans,poly-cis-Undecaprenyl phosphate <=> UMP + MurAc(oyl-L-Ala-D-gamma-Glu-L-Lys-D-Ala-D-Ala)-diphospho-undecaprenol (R05629, EC 2.7.8.13). Catalysed by phospho-N-acetylmuramoyl-pentapeptide-transferase: 108450258, 108488873.
  MurAc(oyl-L-Ala-D-gamma-Glu-L-Lys-D-Ala-D-Ala)-diphospho-undecaprenol <=> Undecaprenyl-diphospho-N-acetylmuramoyl-(N-acetylglucosamine)-L-alanyl-gamma-D-glutamyl-L-lysyl-D-alanyl-D-alanine. MurAc(oyl-L-Ala-D-gamma-Glu-L-Lys-D-Ala-D-Ala)-diphospho-undecaprenol + UDP-N-acetyl-alpha-D-glucosamine <=> Undecaprenyl-diphospho-N-acetylmuramoyl-(N-acetylglucosamine)-L-alanyl-gamma-D-glutamyl-L-lysyl-D-alanyl-D-alanine + UDP (R05662, EC 2.4.1.227). Catalysed by UDP-N-acetylglucosamine--N-acetylmuramyl-(pentapeptide) pyrophosphoryl-undecaprenol N-acetylglucosamine transferase: 108486386.
  XTP <=> Xanthosine 5'-phosphate. XTP + H2O <=> Xanthosine 5'-phosphate + Diphosphate (R02720, EC 3.6.1.66). Catalysed by XTP/dITP diphosphohydrolase: 108454526.
  Tropine <=> Tropinone. Tropine + NADP+ <=> Tropinone + NADPH + H+ (R02832, EC 1.1.1.206). Catalysed by tropinone reductase I: 108456873, 108457800, 108463250, 108484283, 108484472, 108485121, 108485122, 108486459, 108486462, 108487068, 108487069.
  Pantetheine <=> Pantetheine 4'-phosphate. ATP + Pantetheine <=> ADP + Pantetheine 4'-phosphate (R02971, EC 2.7.1.33). Catalysed by type II pantothenate kinase: 108479590.
  Leukotriene B4 <=> Leukotriene A4. Leukotriene A4 + H2O <=> Leukotriene B4 (R03057, EC 3.3.2.6). Catalysed by leukotriene-A4 hydrolase: 108464460.
  3-Mercaptolactate <=> Mercaptopyruvate. 3-Mercaptolactate + NAD+ <=> Mercaptopyruvate + NADH + H+ (R03104, EC 1.1.1.27). Catalysed by L-lactate dehydrogenase: 108465516, 108467786, 108478309.
  Kaempferol <=> Dihydrokaempferol. Dihydrokaempferol + 2-Oxoglutarate + Oxygen <=> Kaempferol + Succinate + CO2 + H2O (R03126, EC 1.14.20.6). Catalysed by flavonol synthase: 108452122, 108457975, 108459765.
  O-Acetyl-L-homoserine <=> L-Cystathionine. O-Acetyl-L-homoserine + L-Cysteine <=> L-Cystathionine + Acetate (R03217, EC 2.5.1.48). Catalysed by cystathionine gamma-synthase: 108460914, 108487576.
  4-Trimethylammoniobutanal <=> 4-Trimethylammoniobutanoate. 4-Trimethylammoniobutanal + NAD+ + H2O <=> 4-Trimethylammoniobutanoate + NADH + H+ (R03283, EC 1.2.1.3). Catalysed by aldehyde dehydrogenase (NAD+): 108452532, 108454985, 108458013, 108465053, 108466978, 108470750, 108474904, 108477187, 108479632, 108486541; aldehyde dehydrogenase family 7 member A1: 108473666.
  1D-myo-Inositol 3,4,5,6-tetrakisphosphate <=> 1D-myo-Inositol 1,3,4,5,6-pentakisphosphate. ATP + 1D-myo-Inositol 3,4,5,6-tetrakisphosphate <=> ADP + 1D-myo-Inositol 1,3,4,5,6-pentakisphosphate (R03479, EC 2.7.1.134). Catalysed by inositol-1,3,4-trisphosphate 5/6-kinase / inositol-tetrakisphosphate 1-kinase: 108453113, 108454385, 108454783, 108463237, 108463901, 108466720, 108475927, 108475928, 108475929.
  2-Hydroxyglutarate <=> 2-Oxoglutarate. 2-Hydroxyglutarate + FAD <=> 2-Oxoglutarate + FADH2 (R03534, EC 1.1.99.2). Catalysed by 2-hydroxyglutarate dehydrogenase: 108460382.
  3'-AMP <=> Adenosine. 3'-AMP + H2O <=> Adenosine + Orthophosphate (R01562, EC 3.1.3.6). Catalysed by 5'/3'-nucleotidase: 108455654, 108457005, 108459465, 108474199, 108485433.
  3'-UMP <=> Uridine. 3'-UMP + H2O <=> Uridine + Orthophosphate (R01877, EC 3.1.3.6). Catalysed by 5'/3'-nucleotidase: 108455654, 108457005, 108459465, 108474199, 108485433.
  Cyanate <=> Carbamate. Cyanate + H+ + HCO3- <=> CO2 + Carbamate (R03546, EC 4.2.1.104). Catalysed by cyanate lyase: 108454750.
  Carbamate <=> Carbamoyl phosphate. ATP + Carbamate <=> ADP + Carbamoyl phosphate (R01395, EC 6.3.5.5). Catalysed by carbamoyl-phosphate synthase large subunit: 108483127, 108483131; carbamoyl-phosphate synthase small subunit: 108454194, 108476483.
  L-Selenocysteine <=> L-Alanine + Hydrogen selenide. L-Selenocysteine + Reduced acceptor <=> Hydrogen selenide + L-Alanine + Acceptor (R03599, EC 4.4.1.16). Catalysed by cysteine desulfurase / selenocysteine lyase: 108450126.
  (9Z,11E)-(13S)-13-Hydroperoxyoctadeca-9,11-dienoic acid <=> Linoleate. Linoleate + Oxygen <=> (9Z,11E)-(13S)-13-Hydroperoxyoctadeca-9,11-dienoic acid (R03626, EC 1.13.11.12). Catalysed by lipoxygenase: 108467580, 108467586, 108473970, 108474384, 108481128, 108481129, 108483796, 108486930.
  Linoleate <=> Phosphatidylcholine. Phosphatidylcholine + H2O <=> 1-Acyl-sn-glycero-3-phosphocholine + Linoleate (R07064, EC 3.1.1.4). Catalysed by secretory phospholipase A2: 108449944; TAG lipase / steryl ester hydrolase / phospholipase A2 / LPA acyltransferase: 108464131.
  Glutaminyl-tRNA <=> L-Glutamine. ATP + L-Glutamine + tRNA(Gln) <=> AMP + Diphosphate + Glutaminyl-tRNA (R03652, EC 6.1.1.18). Catalysed by glutaminyl-tRNA synthetase: 108476194.
  Aminoacetone <=> Methylglyoxal. Aminoacetone + H2O + Oxygen <=> Methylglyoxal + Ammonia + Hydrogen peroxide (R02529, EC 1.4.3.21). Catalysed by primary-amine oxidase: 108449979, 108456180, 108470078, 108474368, 108479511, 108482396, 108482850.
  Phylloquinone <=> Phylloquinol. Phylloquinone + NADH + H+ <=> Phylloquinol + NAD+ (R03816, EC 1.6.5.2). Catalysed by NAD(P)H dehydrogenase (quinone): 108449984, 108465021, 108465236, 108468931, 108475517, 108480237, 108480340.
  Tryparedoxin <=> Tryparedoxin disulfide. 2'-Deoxyribonucleoside diphosphate + Tryparedoxin disulfide + H2O <=> Ribonucleoside diphosphate + Tryparedoxin (R08363, EC 1.17.4.1). Catalysed by ribonucleoside-diphosphate reductase subunit M1: 108461317, 108474030; ribonucleoside-diphosphate reductase subunit M2: 108474256, 108474478, 108487296.
  Protein lysine <=> Protein N6-methyl-L-lysine. Protein lysine + S-Adenosyl-L-methionine <=> Protein N6-methyl-L-lysine + S-Adenosyl-L-homocysteine (R03875, EC 2.1.1.354, 2.1.1.355, 2.1.1.356, 2.1.1.357, 2.1.1.368, 2.1.1.369, 2.1.1.60). Catalysed by [histone H3]-lysine9 N-trimethyltransferase EHMT: 108456814, 108460800, 108470114; [histone H3]-lysine4/36 N-trimethyltransferase SMYD: 108458121; [histone H3]-lysine27 N-trimethyltransferase EZH2: 108479536; [histone H3]-lysine36 N-dimethyltransferase SETMAR: 108470885; calmodulin-lysine N-methyltransferase: 108481925; [histone H3]-lysine4 N-trimethyltransferase ATXR3: 108475913; [histone H3]-lysine9 N-dimethyltransferase: 108453504, 108463804, 108474127; [histone H3]-lysine27 N-methyltransferase: 108471168, 108481935.
  Protein N6-methyl-L-lysine <=> Protein N6,N6-dimethyl-L-lysine. S-Adenosyl-L-methionine + Protein N6-methyl-L-lysine <=> S-Adenosyl-L-homocysteine + Protein N6,N6-dimethyl-L-lysine (R04866, EC 2.1.1.354, 2.1.1.355, 2.1.1.356, 2.1.1.357, 2.1.1.368, 2.1.1.60). Catalysed by [histone H3]-lysine9 N-trimethyltransferase EHMT: 108456814, 108460800, 108470114; [histone H3]-lysine4/36 N-trimethyltransferase SMYD: 108458121; [histone H3]-lysine27 N-trimethyltransferase EZH2: 108479536; [histone H3]-lysine36 N-dimethyltransferase SETMAR: 108470885; calmodulin-lysine N-methyltransferase: 108481925; [histone H3]-lysine4 N-trimethyltransferase ATXR3: 108475913; [histone H3]-lysine9 N-dimethyltransferase: 108453504, 108463804, 108474127.
  Protein N6,N6-dimethyl-L-lysine <=> Protein N6,N6,N6-trimethyl-L-lysine. S-Adenosyl-L-methionine + Protein N6,N6-dimethyl-L-lysine <=> S-Adenosyl-L-homocysteine + Protein N6,N6,N6-trimethyl-L-lysine (R04867, EC 2.1.1.354, 2.1.1.355, 2.1.1.356, 2.1.1.60). Catalysed by [histone H3]-lysine9 N-trimethyltransferase EHMT: 108456814, 108460800, 108470114; [histone H3]-lysine4/36 N-trimethyltransferase SMYD: 108458121; [histone H3]-lysine27 N-trimethyltransferase EZH2: 108479536; calmodulin-lysine N-methyltransferase: 108481925; [histone H3]-lysine4 N-trimethyltransferase ATXR3: 108475913.
  Glutaminyl-tRNA <=> L-Glutamyl-tRNA(Gln). Glutaminyl-tRNA + L-Glutamate + Orthophosphate + ADP <=> L-Glutamyl-tRNA(Gln) + L-Glutamine + ATP + H2O (R03905, EC 6.3.5.7). Catalysed by aspartyl-tRNA(Asn)/glutamyl-tRNA(Gln) amidotransferase subunit A: 108486498; aspartyl-tRNA(Asn)/glutamyl-tRNA(Gln) amidotransferase subunit B: 108455735; aspartyl-tRNA(Asn)/glutamyl-tRNA(Gln) amidotransferase subunit C: 108467199.
  1,4-beta-D-Xylan <=> UDP-D-xylose. UDP-D-xylose + 1,4-beta-D-Xylan <=> UDP + 1,4-beta-D-Xylan (R03928, EC 2.4.2.24). Catalysed by 1,4-beta-D-xylan synthase: 108479552.
  3'-CMP <=> Cytidine. 3'-CMP + H2O <=> Cytidine + Orthophosphate (R02370, EC 3.1.3.6). Catalysed by 5'/3'-nucleotidase: 108455654, 108457005, 108459465, 108474199, 108485433.
  3-Hydroxyisovaleryl-CoA <=> 3-Methylcrotonyl-CoA. 3-Hydroxyisovaleryl-CoA <=> 3-Methylcrotonyl-CoA + H2O (R04137, EC 4.2.1.17). Catalysed by enoyl-CoA hydratase: 108460724.
  Globoside <=> alpha-D-Galactosyl-(1->4)-beta-D-galactosyl-(1->4)-beta-D-glucosyl-(1<->1)-ceramide. alpha-D-Galactosyl-(1->4)-beta-D-galactosyl-(1->4)-beta-D-glucosyl-(1<->1)-ceramide + N-Acetyl-D-galactosamine <=> Globoside + H2O (R04184, EC 3.2.1.52). Catalysed by hexosaminidase: 108460902, 108471148, 108480282, 108488005, 108488895.
  alpha-D-Galactosyl-(1->4)-beta-D-galactosyl-(1->4)-beta-D-glucosyl-(1<->1)-ceramide <=> Lactosylceramide. alpha-D-Galactosyl-(1->4)-beta-D-galactosyl-(1->4)-beta-D-glucosyl-(1<->1)-ceramide + H2O <=> D-Galactose + Lactosylceramide (R03618, EC 3.2.1.22). Catalysed by alpha-galactosidase: 108455123, 108457914, 108464386, 108474983, 108487221, 108489303.
  (2S,3S)-3-Hydroxy-2-methylbutanoyl-CoA <=> 2-Methylbut-2-enoyl-CoA. (2S,3S)-3-Hydroxy-2-methylbutanoyl-CoA <=> 2-Methylbut-2-enoyl-CoA + H2O (R04204, EC 4.2.1.17). Catalysed by enoyl-CoA hydratase: 108460724.
  2-Methylbut-2-enoyl-CoA <=> (S)-2-Methylbutanoyl-CoA. (S)-2-Methylbutanoyl-CoA + Acceptor <=> 2-Methylbut-2-enoyl-CoA + Reduced acceptor (R03172, EC 1.3.8.7). Catalysed by acyl-CoA dehydrogenase: 108483320.
  2-Aminoethylphosphonate <=> CMP-2-aminoethylphosphonate. CTP + 2-Aminoethylphosphonate <=> Diphosphate + CMP-2-aminoethylphosphonate (R04247, EC 2.7.7.14). Catalysed by ethanolamine-phosphate cytidylyltransferase: 108456383, 108464174, 108475131.
  CMP-2-aminoethylphosphonate <=> Diacylglyceryl-2-aminoethylphosphonate. CMP-2-aminoethylphosphonate + 1,2-Diacyl-sn-glycerol <=> CMP + Diacylglyceryl-2-aminoethylphosphonate (R04920, EC 2.7.8.1). Catalysed by ethanolaminephosphotransferase: 108459440, 108463031, 108480178, 108487240, 128290406.
  O-1-Alk-1-enyl-2-acyl-sn-glycero-3-phosphoethanolamine <=> 1-Alkenyl-2-acylglycerol. O-1-Alk-1-enyl-2-acyl-sn-glycero-3-phosphoethanolamine + H2O <=> 1-Alkenyl-2-acylglycerol + Ethanolamine phosphate (R07381, EC 3.1.4.3). Catalysed by phospholipase C: 108451715, 108461152, 108472788, 108479828, 108480300, 108480409, 108487439.
  O-1-Alk-1-enyl-2-acyl-sn-glycero-3-phosphoethanolamine <=> 1-Alkenyl-2-acylglycerol. O-1-Alk-1-enyl-2-acyl-sn-glycero-3-phosphoethanolamine + CMP <=> 1-Alkenyl-2-acylglycerol + CDP-ethanolamine (R07384, EC 2.7.8.1). Catalysed by ethanolaminephosphotransferase: 108459440, 108463031, 108480178, 108487240, 128290406.
  O-1-Alk-1-enyl-2-acyl-sn-glycero-3-phosphoethanolamine <=> 2-Acyl-1-(1-alkenyl)-sn-glycero-3-phosphate. O-1-Alk-1-enyl-2-acyl-sn-glycero-3-phosphoethanolamine + H2O <=> 2-Acyl-1-(1-alkenyl)-sn-glycero-3-phosphate + Ethanolamine (R07385, EC 3.1.4.4). Catalysed by phospholipase D1/2: 108450873, 108453753, 108459683, 108465824, 108466987, 108467620, 108472561, 108472652, 108473433, 108473621, 108478270, 108479386, 108480190, 108481929, 108483125, 108484051, 108485869, 108487029; phospholipase D3/4: 108469332, 108484788.
  Phosphatidylinositol-3,4,5-trisphosphate <=> 1-Phosphatidyl-D-myo-inositol 4,5-bisphosphate. Phosphatidylinositol-3,4,5-trisphosphate + H2O <=> 1-Phosphatidyl-D-myo-inositol 4,5-bisphosphate + Orthophosphate (R04513, EC 3.1.3.67). Catalysed by phosphatidylinositol-3,4,5-trisphosphate 3-phosphatase and dual-specificity protein phosphatase PTEN: 108471671, 108476364, 108479782, 108483687, 108489968.
  D-Galactosyl-N-acetyl-D-galactosaminyl-(N-acetylneuraminyl)-D-galactosyl-D-glucosylceramide <=> N-Acetyl-D-galactosaminyl-(N-acetylneuraminyl)-D-galactosyl-D-glucosylceramide. D-Galactosyl-N-acetyl-D-galactosaminyl-(N-acetylneuraminyl)-D-galactosyl-D-glucosylceramide + H2O <=> N-Acetyl-D-galactosaminyl-(N-acetylneuraminyl)-D-galactosyl-D-glucosylceramide + D-Galactose (R04633, EC 3.2.1.23). Catalysed by beta-galactosidase: 108452250.
  N-Acetyl-D-galactosaminyl-(N-acetylneuraminyl)-D-galactosyl-D-glucosylceramide <=> GM3. N-Acetyl-D-galactosaminyl-(N-acetylneuraminyl)-D-galactosyl-D-glucosylceramide + H2O <=> GM3 + N-Acetyl-D-galactosamine (R04586, EC 3.2.1.52). Catalysed by hexosaminidase: 108460902, 108471148, 108480282, 108488005, 108488895.
  5-Hydroxyindoleacetaldehyde <=> 5-Hydroxyindoleacetate. 5-Hydroxyindoleacetaldehyde + NAD+ + H2O <=> 5-Hydroxyindoleacetate + H+ + NADH (R04903, EC 1.2.1.3). Catalysed by aldehyde dehydrogenase (NAD+): 108452532, 108454985, 108458013, 108465053, 108466978, 108470750, 108474904, 108477187, 108479632, 108486541; aldehyde dehydrogenase family 7 member A1: 108473666.
  5-Hydroxykynurenamine <=> 5-Hydroxykynurenine. 5-Hydroxykynurenamine + CO2 <=> 5-Hydroxykynurenine (R04909, EC 4.1.1.28). Catalysed by aromatic-L-amino-acid/L-tryptophan decarboxylase: 108457905, 108458473, 108463634, 108481301, 108482315.
  L-Selenocysteine <=> L-Selenocystathionine. O-Phosphorylhomoserine + L-Selenocysteine <=> L-Selenocystathionine + Orthophosphate (R04944, EC 2.5.1.48). Catalysed by cystathionine gamma-synthase: 108460914, 108487576.
  L-Selenocystathionine <=> Selenohomocysteine. L-Selenocystathionine + H2O <=> Selenohomocysteine + Ammonia + Pyruvate (R04941, EC 4.4.1.13). Catalysed by cysteine-S-conjugate beta-lyase: 108470475.
  Selenohomocysteine <=> L-Selenomethionine. Selenohomocysteine + 5-Methyltetrahydropteroyltri-L-glutamate <=> L-Selenomethionine + Tetrahydropteroyltri-L-glutamate (R09365, EC 2.1.1.14). Catalysed by 5-methyltetrahydropteroyltriglutamate--homocysteine methyltransferase: 108457383, 108460205, 108463815, 108464135, 108469615, 108473571.
  L-Selenomethionine <=> Methaneselenol. L-Selenomethionine + H2O <=> Methaneselenol + Ammonia + 2-Oxobutanoate (R04770, EC 4.4.1.11). Catalysed by methionine-gamma-lyase: 108455437, 108456338, 108479904.
  L-Selenomethionine <=> Se-Methylselenomethionine. S-Adenosyl-L-methionine + L-Selenomethionine <=> S-Adenosyl-L-homocysteine + Se-Methylselenomethionine (R04772, EC 2.1.1.12). Catalysed by methionine S-methyltransferase: 108483023, 108486208.
  L-Selenomethionine <=> Selenomethionyl-tRNA(Met). ATP + L-Selenomethionine + tRNA(Met) <=> AMP + Diphosphate + Selenomethionyl-tRNA(Met) (R04773, EC 6.1.1.10). Catalysed by methionyl-tRNA synthetase: 108457147, 108461338.
  L-Selenocysteine <=> L-Selenocystathionine. O-Succinyl-L-homoserine + L-Selenocysteine <=> L-Selenocystathionine + Succinate (R04946, EC 2.5.1.48). Catalysed by cystathionine gamma-synthase: 108460914, 108487576.
  GA1 <=> GA2. GA1 + H2O <=> GA2 + D-Galactose (R05112, EC 3.2.1.23). Catalysed by beta-galactosidase: 108452250.
  GA2 <=> Lactosylceramide. GA2 + H2O <=> Lactosylceramide + N-Acetyl-D-galactosamine (R03492, EC 3.2.1.52). Catalysed by hexosaminidase: 108460902, 108471148, 108480282, 108488005, 108488895.
  Guanosine 3'-phosphate <=> Guanosine. Guanosine 3'-phosphate + H2O <=> Guanosine + Orthophosphate (R02148, EC 3.1.3.6). Catalysed by 5'/3'-nucleotidase: 108455654, 108457005, 108459465, 108474199, 108485433.
  trans-3-Chloroacrylic acid <=> trans-3-Chloroallyl aldehyde. trans-3-Chloroallyl aldehyde + H2O <=> trans-3-Chloroacrylic acid + 2 H+ (R05237, EC 1.2.1.3). Catalysed by aldehyde dehydrogenase (NAD+): 108452532, 108454985, 108458013, 108465053, 108466978, 108470750, 108474904, 108477187, 108479632, 108486541.
  trans-3-Chloroallyl aldehyde <=> trans-3-Chloro-2-propene-1-ol. trans-3-Chloro-2-propene-1-ol + NAD+ <=> trans-3-Chloroallyl aldehyde + NADH + H+ (R05233, EC 1.1.1.1). Catalysed by alcohol dehydrogenase: 108468814, 108476046; S-(hydroxymethyl)glutathione dehydrogenase / alcohol dehydrogenase: 108456775, 108462286, 108462287, 108463947, 108467182, 108483324, 108485391, 108486524.
  cis-3-Chloroacrylic acid <=> cis-3-Chloroallyl aldehyde. cis-3-Chloroallyl aldehyde + H2O <=> cis-3-Chloroacrylic acid + 2 H+ (R05238, EC 1.2.1.3). Catalysed by aldehyde dehydrogenase (NAD+): 108452532, 108454985, 108458013, 108465053, 108466978, 108470750, 108474904, 108477187, 108479632, 108486541.
